1080_or_mb1_mdr_rdr_dp_mb2_lib_bz_fix (JorgeAEP/JorgeEspejel_MasterThesis): Valine, leucine, and isoleucine metabolism
Organism: an organism or community that the file does not name
20 reactions and 21 genes.
The model file names no subsystems; reactions are grouped by the subsystem or pathway that their identifiers have in BiGG, VMH, KEGG or MetaCyc, so a group may be only a fragment of its pathway.

- L-Alanine + (S)-Methylmalonate semialdehyde <=> L-3-Amino-isobutanoate + Pyruvate in the cytosol. L 3 aminoisobutyrate transaminase, encoded by NOCFIE_01619.
- 2-Oxobutanoate + H+ + Pyruvate => (S)-2-Aceto-2-hydroxybutanoate + CO2 in the cytosol. 2-aceto-2-hydroxybutanoate synthase (EC 2.2.1.6), encoded by NOCFIE_03788 or (NOCFIE_03788 and NOCFIE_03789). Rhea 27654, 27655; KEGG R08648; MetaNetX MNXR95260.
- (S)-2-Aceto-2-hydroxybutanoate + H+ + NADPH <=> (R)-2,3-Dihydroxy-3-methylpentanoate + NADP+ in the cytosol. Ketol-acid reductoisomerase (2-Acetolactate) (EC 1.1.1.86), encoded by NOCFIE_03808. Rhea 13493, 13494; MetaNetX MNXR100902.
- (R)-2,3-Dihydroxy-3-methylpentanoate => (S)-3-Methyl-2-oxopentanoate + H2O in the cytosol. Dihydroxy-acid dehydratase (2,3-dihydroxy-3-methylpentanoate) (EC 4.2.1.9), encoded by NOCFIE_02225 or NOCFIE_03054 or NOCFIE_04298. Rhea 27694, 27695; KEGG R05070; MetaNetX MNXR97359.
- 2-Oxoglutarate + L-Isoleucine <=> (S)-3-Methyl-2-oxopentanoate + L-Glutamate in the cytosol. Isoleucine transaminase (EC 2.6.1.42), encoded by NOCFIE_03515. Rhea 24801, 24802; KEGG R02199; MetaNetX MNXR96228.
- 2-Oxoglutarate + L-Leucine <=> 4-Methyl-2-oxopentanoate + L-Glutamate in the cytosol. Leucine transaminase (EC 2.6.1.42, 2.6.1.6, 2.6.1.67), encoded by NOCFIE_03515. Rhea 18321, 18322; KEGG R01090; MetaNetX MNXR96229.
- H+ + 2 Pyruvate => (S)-2-Acetolactate + CO2 in the cytosol. Acetolactate synthase (EC 2.2.1.6), encoded by NOCFIE_03788 or (NOCFIE_03788 and NOCFIE_03789). Rhea 25249, 25250; KEGG R00226; MetaNetX MNXR95271.
- (R)-2,3-Dihydroxy-3-methylbutanoate + NADP+ <=> (S)-2-Acetolactate + H+ + NADPH in the cytosol. Ketol-acid reductoisomerase (2,3-dihydroxy-3-methylbutanoate) (EC 1.1.1.383, 1.1.1.86), encoded by NOCFIE_03808. Rhea 22068, 22069; KEGG R04439; MetaNetX MNXR97523.
- 3-Methyl-2-oxobutanoate + L-Alanine <=> Pyruvate + L-Valine in the cytosol. Valine-pyruvate aminotransferase (EC 2.6.1.66), encoded by NOCFIE_00392 or NOCFIE_04449. Rhea 22912, 22913; KEGG R01215; MetaNetX MNXR105217.
- (S)-3-Hydroxyisobutyryl-CoA + H2O => 3-Hydroxy-2-methylpropanoate + CoA + H+ in the cytosol. 3-hydroxyisobutyryl-CoA hydrolase (EC 3.1.2.4), no gene assigned. MetaNetX MNXR137943.
- 2 Isobutyryl-CoA + O2 => 2 2-Methylprop-2-enoyl-CoA + 2 H2O in the cytosol. Acyl CoA dehydrogenase  isobutyryl CoA (EC 1.3.99.2), encoded by NOCFIE_00709 or NOCFIE_00717. MetaNetX MNXR95362.
- (R)-2,3-Dihydroxy-3-methylbutanoate => 3-Methyl-2-oxobutanoate + H2O in the cytosol. Dihydroxy-acid dehydratase (2,3-dihydroxy-3-methylbutanoate) (EC 4.2.1.9), encoded by NOCFIE_02225 or NOCFIE_03054 or NOCFIE_04298. Rhea 24809, 24810; KEGG R04441; MetaNetX MNXR97358.
- 3-Methyl-2-oxobutanoate + Acetyl-CoA + H2O => 3-Carboxy-3-hydroxy-4-methylpentanoate + CoA + H+ in the cytosol. 2-isopropylmalate synthase (EC 2.3.3.13), encoded by NOCFIE_00766 or NOCFIE_03814 or NOCFIE_04676. Rhea 21524, 21525; KEGG R01213; MetaNetX MNXR100879.
- 2-Isopropylmaleate + H2O <=> 3-Carboxy-3-hydroxy-4-methylpentanoate in the cytosol. 2-isopropylmalate hydratase (EC 4.2.1.33), encoded by NOCFIE_02058 or (NOCFIE_02041 and NOCFIE_02058). Rhea 16293, 16294; KEGG R03968; MetaNetX MNXR100826.
- 3-Carboxy-2-hydroxy-4-methylpentanoate + NAD+ => 3-Carboxy-4-methyl-2-oxopentanoate + H+ + NADH in the cytosol. 3-isopropylmalate dehydrogenase (EC 1.1.1.85), encoded by NOCFIE_02046. Rhea 10892, 10893; KEGG R04426; MetaNetX MNXR100878.
- 3-Carboxy-4-methyl-2-oxopentanoate + H+ => 4-Methyl-2-oxopentanoate + CO2 in the cytosol. 2-Oxo-4-methyl-3-carboxypentanoate decarboxylation (EC 1.1.1.85), spontaneous (no gene). Rhea 25078, 25079; KEGG R01652; MetaNetX MNXR102180.
- 3-Carboxy-2-hydroxy-4-methylpentanoate <=> 2-Isopropylmaleate + H2O in the cytosol. 3-isopropylmalate dehydratase (EC 4.2.1.33), encoded by NOCFIE_02058 or (NOCFIE_02041 and NOCFIE_02058). Rhea 10676, 10677; KEGG R04001; MetaNetX MNXR100827.
- 2-Methyl-3-oxopropanoate + CoA + NAD+ => CO2 + NADH + Propanoyl-CoA in the cytosol. Methylmalonate semialdehyde dehydrogenase (EC 1.2.1.27), encoded by NOCFIE_01435 or NOCFIE_02625. KEGG R00922; MetaNetX MNXR101662.
- L-Threonine => 2-Oxobutanoate + Ammonium in the cytosol. L-threonine deaminase (EC 4.3.1.19), encoded by NOCFIE_02895. Rhea 22108, 22109; KEGG R00996; MetaNetX MNXR104714.
- 2-Oxobutanoate + Hydroxy ethyl Thiamin diphosphate => (S)-2-Aceto-2-hydroxybutanoate + Thiamine diphosphate in the cytosol. Isoleucine biosynthesi step i, encoded by NOCFIE_03788. MetaNetX MNXR105294.